One subsystem of KBase model GCF_000195315.1, a genome-scale metabolic model of Coriobacterium glomerans PW2: 8 reactions and 2 genes.
The model file names no subsystems; reactions are grouped by the subsystem or pathway that their identifiers have in BiGG, VMH, KEGG or MetaCyc, so a group may be only a fragment of its pathway.

1. (2S,3S)-3-hydroxy-2-methylbutanoyl-CoA:NAD+ oxidoreductase, EC 1.1.1.178, 1.1.1.35
   NAD + 2-methyl-3-hydroxy-butyryl-CoA <=> NADH + H+ + 2-Methylacetoacetyl-CoA  (cytosol)
   Genes: CORGL_RS03025

2. L-Isoleucine:2-oxoglutarate aminotransferase, EC 2.6.1.42
   2-Oxoglutarate + L-Isoleucine <=> L-Glutamate + 3MOP  (cytosol)
   Genes: CORGL_RS00450

3. L-Valine:2-oxoglutarate aminotransferase, EC 2.6.1.42, 2.6.1.6
   2-Oxoglutarate + L-Valine <=> L-Glutamate + 3-Methyl-2-oxobutanoate  (cytosol)
   Genes: CORGL_RS00450

4. L-Leucine:2-oxoglutarate aminotransferase, EC 2.6.1.42, 2.6.1.6, 2.6.1.67
   2-Oxoglutarate + L-Leucine <=> L-Glutamate + 4MOP  (cytosol)
   Genes: CORGL_RS00450

5. acetyl-CoA:propanoyl-CoA 2-C-acetyltransferase, EC 2.3.1.16, 2.3.1.9
   Acetyl-CoA + Propionyl-CoA => CoA + 2-Methylacetoacetyl-CoA  (cytosol)

6. (2S,3S)-3-Hydroxy-2-methylbutanoyl-CoA hydro-liase, EC 4.2.1.17
   2-methyl-3-hydroxy-butyryl-CoA => H2O + Tiglyl-CoA  (cytosol)

7. (S)-3-Hydroxy-3-methylglutaryl-CoA hydro-lyase (trans-3-methylglutaconyl-CoA-forming), EC 4.2.1.18
   HMG-CoA => H2O + 3-Methylglutaconyl-CoA  (cytosol)

8. 3-Methylcrotonoyl-CoA:carbon-dioxide ligase (ADP-forming), EC 6.4.1.4
   ADP + Phosphate + H+ + 3-Methylglutaconyl-CoA => ATP + H2CO3 + Dimethylacryloyl-CoA  (cytosol)

Genes: CORGL_RS03025, CORGL_RS00450

Subsystem: Valine, leucine and isoleucine degradation